One subsystem of Eubacterium_rectale_M104_1_kbase_refined (hzauzqy/Exogenous-Nutrients), a genome-scale metabolic model of an organism or community that the file does not name: 138 reactions and 108 genes.

- ATP + H2O → ADP + H+ + phosphate in the cytosol. Demand for ATP, Cytosolic, no gene assigned.
- → DNA replication in the cytosol. DNA replication, encoded by Eubacterium_rectale_M104_1.fna_assembly.RAST.CDS.648 or Eubacterium_rectale_M104_1.fna_assembly.RAST.CDS.2850 or ((Eubacterium_rectale_M104_1.fna_assembly.RAST.CDS.2501 or Eubacterium_rectale_M104_1.fna_assembly.RAST.CDS.3645) and Eubacterium_rectale_M104_1.fna_assembly.RAST.CDS.2782 and Eubacterium_rectale_M104_1.fna_assembly.RAST.CDS.636 and (Eubacterium_rectale_M104_1.fna_assembly.RAST.CDS.2900 or Eubacterium_rectale_M104_1.fna_assembly.RAST.CDS.1581) and (Eubacterium_rectale_M104_1.fna_assembly.RAST.CDS.1634 or Eubacterium_rectale_M104_1.fna_assembly.RAST.CDS.2822) and Eubacterium_rectale_M104_1.fna_assembly.RAST.CDS.3059 and (Eubacterium_rectale_M104_1.fna_assembly.RAST.CDS.1232 or Eubacterium_rectale_M104_1.fna_assembly.RAST.CDS.3635 or Eubacterium_rectale_M104_1.fna_assembly.RAST.CDS.2122 or Eubacterium_rectale_M104_1.fna_assembly.RAST.CDS.3636 or Eubacterium_rectale_M104_1.fna_assembly.RAST.CDS.3512) and Eubacterium_rectale_M104_1.fna_assembly.RAST.CDS.1440 and Eubacterium_rectale_M104_1.fna_assembly.RAST.CDS.1449 and Eubacterium_rectale_M104_1.fna_assembly.RAST.CDS.3058 and Eubacterium_rectale_M104_1.fna_assembly.RAST.CDS.3063 and Eubacterium_rectale_M104_1.fna_assembly.RAST.CDS.3062 and Eubacterium_rectale_M104_1.fna_assembly.RAST.CDS.2788 and Eubacterium_rectale_M104_1.fna_assembly.RAST.CDS.2781 and Eubacterium_rectale_M104_1.fna_assembly.RAST.CDS.515).
- → Protein biosynthesis in the cytosol. Protein biosynthesis, encoded by Eubacterium_rectale_M104_1.fna_assembly.RAST.CDS.2650 or (Eubacterium_rectale_M104_1.fna_assembly.RAST.CDS.2787 and Eubacterium_rectale_M104_1.fna_assembly.RAST.CDS.634 and Eubacterium_rectale_M104_1.fna_assembly.RAST.CDS.866 and Eubacterium_rectale_M104_1.fna_assembly.RAST.CDS.1968 and Eubacterium_rectale_M104_1.fna_assembly.RAST.CDS.2919 and Eubacterium_rectale_M104_1.fna_assembly.RAST.CDS.2600 and Eubacterium_rectale_M104_1.fna_assembly.RAST.CDS.2606 and Eubacterium_rectale_M104_1.fna_assembly.RAST.CDS.2169 and Eubacterium_rectale_M104_1.fna_assembly.RAST.CDS.2586 and Eubacterium_rectale_M104_1.fna_assembly.RAST.CDS.1217 and Eubacterium_rectale_M104_1.fna_assembly.RAST.CDS.1639 and Eubacterium_rectale_M104_1.fna_assembly.RAST.CDS.1218 and Eubacterium_rectale_M104_1.fna_assembly.RAST.CDS.2605 and Eubacterium_rectale_M104_1.fna_assembly.RAST.CDS.2645 and Eubacterium_rectale_M104_1.fna_assembly.RAST.CDS.2656 and Eubacterium_rectale_M104_1.fna_assembly.RAST.CDS.2922 and Eubacterium_rectale_M104_1.fna_assembly.RAST.CDS.1625 and Eubacterium_rectale_M104_1.fna_assembly.RAST.CDS.2717 and Eubacterium_rectale_M104_1.fna_assembly.RAST.CDS.1086 and Eubacterium_rectale_M104_1.fna_assembly.RAST.CDS.1441 and Eubacterium_rectale_M104_1.fna_assembly.RAST.CDS.2651 and Eubacterium_rectale_M104_1.fna_assembly.RAST.CDS.1690 and Eubacterium_rectale_M104_1.fna_assembly.RAST.CDS.1966 and Eubacterium_rectale_M104_1.fna_assembly.RAST.CDS.2715 and Eubacterium_rectale_M104_1.fna_assembly.RAST.CDS.2607 and Eubacterium_rectale_M104_1.fna_assembly.RAST.CDS.2612 and Eubacterium_rectale_M104_1.fna_assembly.RAST.CDS.1629 and Eubacterium_rectale_M104_1.fna_assembly.RAST.CDS.2614 and Eubacterium_rectale_M104_1.fna_assembly.RAST.CDS.2611 and Eubacterium_rectale_M104_1.fna_assembly.RAST.CDS.2599 and Eubacterium_rectale_M104_1.fna_assembly.RAST.CDS.3035 and Eubacterium_rectale_M104_1.fna_assembly.RAST.CDS.2610 and Eubacterium_rectale_M104_1.fna_assembly.RAST.CDS.2613 and (Eubacterium_rectale_M104_1.fna_assembly.RAST.CDS.252 or Eubacterium_rectale_M104_1.fna_assembly.RAST.CDS.212) and Eubacterium_rectale_M104_1.fna_assembly.RAST.CDS.3307 and Eubacterium_rectale_M104_1.fna_assembly.RAST.CDS.2597 and Eubacterium_rectale_M104_1.fna_assembly.RAST.CDS.1439 and Eubacterium_rectale_M104_1.fna_assembly.RAST.CDS.3064 and Eubacterium_rectale_M104_1.fna_assembly.RAST.CDS.1421 and Eubacterium_rectale_M104_1.fna_assembly.RAST.CDS.2603 and Eubacterium_rectale_M104_1.fna_assembly.RAST.CDS.3049 and Eubacterium_rectale_M104_1.fna_assembly.RAST.CDS.2590 and Eubacterium_rectale_M104_1.fna_assembly.RAST.CDS.2615 and Eubacterium_rectale_M104_1.fna_assembly.RAST.CDS.2083 and Eubacterium_rectale_M104_1.fna_assembly.RAST.CDS.2861 and Eubacterium_rectale_M104_1.fna_assembly.RAST.CDS.2909 and Eubacterium_rectale_M104_1.fna_assembly.RAST.CDS.1435 and Eubacterium_rectale_M104_1.fna_assembly.RAST.CDS.2602 and Eubacterium_rectale_M104_1.fna_assembly.RAST.CDS.1967 and Eubacterium_rectale_M104_1.fna_assembly.RAST.CDS.2652 and Eubacterium_rectale_M104_1.fna_assembly.RAST.CDS.2616 and Eubacterium_rectale_M104_1.fna_assembly.RAST.CDS.2617 and Eubacterium_rectale_M104_1.fna_assembly.RAST.CDS.3150 and Eubacterium_rectale_M104_1.fna_assembly.RAST.CDS.2604 and Eubacterium_rectale_M104_1.fna_assembly.RAST.CDS.3171 and Eubacterium_rectale_M104_1.fna_assembly.RAST.CDS.2646 and Eubacterium_rectale_M104_1.fna_assembly.RAST.CDS.3306 and Eubacterium_rectale_M104_1.fna_assembly.RAST.CDS.2743 and (Eubacterium_rectale_M104_1.fna_assembly.RAST.CDS.1085 or Eubacterium_rectale_M104_1.fna_assembly.RAST.CDS.1970) and Eubacterium_rectale_M104_1.fna_assembly.RAST.CDS.2608 and Eubacterium_rectale_M104_1.fna_assembly.RAST.CDS.2609 and Eubacterium_rectale_M104_1.fna_assembly.RAST.CDS.2621 and Eubacterium_rectale_M104_1.fna_assembly.RAST.CDS.3050 and Eubacterium_rectale_M104_1.fna_assembly.RAST.CDS.2591 and Eubacterium_rectale_M104_1.fna_assembly.RAST.CDS.2598 and Eubacterium_rectale_M104_1.fna_assembly.RAST.CDS.3293 and Eubacterium_rectale_M104_1.fna_assembly.RAST.CDS.2125 and Eubacterium_rectale_M104_1.fna_assembly.RAST.CDS.2589 and Eubacterium_rectale_M104_1.fna_assembly.RAST.CDS.394 and Eubacterium_rectale_M104_1.fna_assembly.RAST.CDS.2601 and Eubacterium_rectale_M104_1.fna_assembly.RAST.CDS.2592 and Eubacterium_rectale_M104_1.fna_assembly.RAST.CDS.1650) or Eubacterium_rectale_M104_1.fna_assembly.RAST.CDS.2496 or Eubacterium_rectale_M104_1.fna_assembly.RAST.CDS.2653.
- → RNA transcription in the cytosol. RNA transcription, encoded by Eubacterium_rectale_M104_1.fna_assembly.RAST.CDS.647 and Eubacterium_rectale_M104_1.fna_assembly.RAST.CDS.2588 and Eubacterium_rectale_M104_1.fna_assembly.RAST.CDS.3065 and Eubacterium_rectale_M104_1.fna_assembly.RAST.CDS.1635 and (Eubacterium_rectale_M104_1.fna_assembly.RAST.CDS.2647 or Eubacterium_rectale_M104_1.fna_assembly.RAST.CDS.2648) and Eubacterium_rectale_M104_1.fna_assembly.RAST.CDS.3045 and (Eubacterium_rectale_M104_1.fna_assembly.RAST.CDS.2647 or Eubacterium_rectale_M104_1.fna_assembly.RAST.CDS.2648).
Boundary reactions, cytosol, leaves the system: Hydroquinone; 5-Deoxyadenosine; Ubiquinol-8; teichuronic acid (GlcA + GalNac, 45 repeating unit).
Boundary reactions, cytosol, both ways: 4,5-dihydroxy-2,3-pentanedione; Produced biomass; Peptidoglycan polymer (n-1 subunits).
Boundary reactions, extracellular space, both ways: 1,2-Diacyl-sn-glycerol (dioctadecanoyl, n-C18:0); 4-Aminobutanoate; 4-Aminobenzoate; Acetate; Acetaldehyde; N-acetyl-D-glucosamine; Adenine; Adenosylcobalamin; D-alanine; L-alanine; D-Alanyl-D-alanine; L-alanyl-L-aspartate; L-alanyl-L-glutamine; L-alanyl-L-glutamate; L-alanylglycine; L-alanyl-L-histidine; L-alanyl-L-leucine; L-alanyl-L-threonine; S-Adenosyl-L-methionine; Amylopectin, 900 repeat units; amylose (n=300 repeat units, alpha-1,4-glc); L-arabinose; Arbutin; L-arginine; L-asparagine; L-aspartate; Biotin; Butyrate; calcium(2+); Cob(I)alamin; Cob(II)alamin; Cadmium; cellobiose; L-cysteinylglycine; Chloride; Carbon dioxide; Co2+; chromate; Cu2+; L-cysteine; Ethanol; Fe2+; Fe3+; Folate; Formate; D-Fructose; Fumarate; D-Galactose; galactitol; D-Glucosamine; D-glucose; L-glutamine; L-glutamate; Glycine; Glycyl-L-asparagine; Glycyl-L-aspartate; Gly-Cys; Glycyl-L-glutamine; Glycyl-L-glutamate; Glycylleucine; Glycyl-L-methionine; Glycylphenylalanine; Glycylproline; Glycyl-L-tyrosine; Guanine; proton; Hydrogen; Water; Hydrogen sulfide; Hg2+; L-histidine; Hypoxanthine; L-isoleucine; Chicory inulin; potassium; L-lactate; Lactose; L-leucine; L-lysine; Maltose; maltotriose; D-Mannose; mannotriose (beta-1,4); Melibiose; L-methionine; L-methionyl-L-alanine; magnesium; Mn2+; D-Mannitol; Sodium; Nicotinate; Ammonium; O2; Ornithine; Lead; L-phenylalanine; Protoheme; hydrogenphosphate; (R)-Pantothenate; L-proline; Putrescine; Pyridoxal; Raffinose; Riboflavin; Salicin; D-glucitol; L-serine; Siroheme; sulfate; Spermidine; starch, structure 1 (1,6-{7[1,4-Glc], 4[1,4-Glc]}); starch, structure 2 (1,6-{2[1,4-Glc], [1,4-Glc]}); Stachyose; Succinate; Sucrose; Thiamin; L-threonine; Trehalose; L-tryptophan; thiosulfate(2-); L-tyrosine; uracil; L-valine; Xanthine; aldehydo-D-xylose; Xylooligosaccharide, xylotetraose; Zinc.

Subsystem: Exchange/demand reaction